iCBI665 (maranasgroup/iCTH669): Folate Metabolism
Organism: an organism or community that the file does not name
7 reactions and 7 genes.
The model file names no subsystems; reactions are grouped by the subsystem or pathway that their identifiers have in BiGG, VMH, KEGG or MetaCyc, so a group may be only a fragment of its pathway.

1. Tetrahydrofolate:L-glutamate gamma-ligase (ADP-forming), EC 6.3.2.17
   ATP + L Glutamate + Tetrahydrofolate → ADP + H plus + Phosphate + THF L glutamate  (cytosol_0)
   Genes: CLO1313_RS04435_CDS_1

2. Methenyltetrahydrofolate cyclohydrolase, EC 3.5.4.9
   H2O + 5 10 Methenyltetrahydrofolate ⇌ 10 Formyltetrahydrofolate + H plus  (cytosol_0)
   Genes: CLO1313_RS05690_CDS_1

3. Formate-tetrahydrofolate ligase, EC 6.3.4.3
   ATP + Formate + Tetrahydrofolate → 10 Formyltetrahydrofolate + ADP + Phosphate  (cytosol_0)
   Genes: CLO1313_RS00160_CDS_1 or CLO1313_RS05155_CDS_1 or CLO1313_RS05160_CDS_1

4. Methylenetetrahydrofolate dehydrogenase (NADP), EC 1.5.1.5
   5 10 Methylenetetrahydrofolate + NADP ⇌ 5 10 Methenyltetrahydrofolate + NADPH  (cytosol_0)
   Genes: CLO1313_RS05690_CDS_1

5. Dihydrofolate:NADP+ oxidoreductase One carbon pool by folate / Folate biosynthesis EC:1.5.1.3
   Dihydrofolate + NADP → Folate + H plus + NADPH  (cytosol_0)
   Genes: CLO1313_RS05255_CDS_1

6. Alkaline phosphatase Dihydroneopterin, EC 3.1.3.1
   7 8 Dihydroneopterin 3 triphosphate + 3 H2O → Dihydroneopterin + 3 H plus + 3 Phosphate  (cytosol_0)
   Genes: Unknown

7. Glycolaldehyde dehydrogenase, EC 1.2.1.21
   Glycolaldehyde + H2O + NAD → Glycolate + 2 H plus + NADH  (cytosol_0)
   Genes: Unknown

Genes: CLO1313_RS04435_CDS_1, CLO1313_RS00160_CDS_1, CLO1313_RS05155_CDS_1, CLO1313_RS05160_CDS_1, CLO1313_RS05690_CDS_1, CLO1313_RS05255_CDS_1, Unknown